1305786.3 (emmamglass/ProbioticsAndWomensHealth): One carbon pool by folate
Organism: Kingella kingae KK12
15 reactions and 12 genes.
The model file names no subsystems; reactions are grouped by the subsystem or pathway that their identifiers have in BiGG, VMH, KEGG or MetaCyc, so a group may be only a fragment of its pathway.
Identifiers like kki:KKKWG1_1354 are KEGG genes, often of other species, which seem to stand in for this genome's matching genes.

1. 5-Formyltetrahydrofolate Cyclo-Ligase, EC 6.3.3.2
   5-Formyltetrahydrofolate + ATP → ADP + Phosphate + 5-10-Methenyltetrahydrofolate  (cytosol)
   Genes: kki:KKKWG1_1354

2. N2-Formyl-N1-(5-phospho-D-ribosyl)glycinamide formyltransferase, EC 2.1.2.2
   N-Formyl-GAR + 2 H+ + Tetrahydrofolate ⇌ 5-10-Methenyltetrahydrofolate + GAR + H2O  (cytosol)
   Genes: kki:KKKWG1_0631

3. Methenyltetrahydrofolate Cyclohydrolase, EC 3.5.4.9
   H+ + 10-Formyltetrahydrofolate ⇌ H2O + 5-10-Methenyltetrahydrofolate  (cytosol)
   Genes: kki:KKKWG1_2024

4. Methylenetetrahydrofolate Dehydrogenase (Nadp+), EC 1.5.1.5
   NADPH + 5-10-Methenyltetrahydrofolate ⇌ NADP + 5-10-Methylenetetrahydrofolate  (cytosol)
   Genes: kki:KKKWG1_2024

5. 5-Methyltetrahydrofolate:Nad+ Oxidoreductase, EC 1.5.1.20
   NADH + H+ + 5-10-Methylenetetrahydrofolate ⇌ 5-Methyltetrahydrofolate + NAD  (cytosol)
   Genes: kki:KKKWG1_0756 or bbar:RHAL1_02630

6. 5,10-methylenetetrahydrofolate reductase (FADH)-(NADP), EC 1.5.1.20
   NADPH + H+ + 5-10-Methylenetetrahydrofolate ⇌ NADP + 5-Methyltetrahydrofolate  (cytosol)
   Genes: kki:KKKWG1_0756 or bbar:RHAL1_02630

7. RXN-6321, EC 2.1.2.10
   H+ + 5-Formyltetrahydrofolate → H2O + 5-10-Methenyltetrahydrofolate  (cytosol)
   Genes: mym:A176_000558

8. 5,6,7,8-Tetrahydrofolate:Nadp+ Oxidoreductase, EC 1.5.1.3
   Folate + 2 NADPH + 2 H+ ⇌ 2 NADP + Tetrahydrofolate  (cytosol)
   Genes: this:HZT40_08735 or kki:KKKWG1_0900 or nml:Namu_2811

9. 5,6,7,8-tetrahydrofolate:NADP+ oxidoreductase, EC 1.5.1.3
   NADP + Tetrahydrofolate ⇌ NADPH + H+ + Dihydrofolate  (cytosol)
   Genes: this:HZT40_08735 or kki:KKKWG1_0900 or nml:Namu_2811

10. Dihydrofolate:NAD+ oxidoreductase, EC 1.5.1.3
   NAD + Dihydrofolate ⇌ NADH + H+ + Folate  (cytosol)
   Genes: this:HZT40_08735 or kki:KKKWG1_0900 or nml:Namu_2811

11. 5,6,7,8-Tetrahydrofolate:NAD+ oxidoreductase, EC 1.5.1.3
   2 NAD + Tetrahydrofolate ⇌ 2 NADH + 2 H+ + Folate  (cytosol)
   Genes: this:HZT40_08735 or kki:KKKWG1_0900 or nml:Namu_2811

12. Dihydrofolate:NADP+ oxidoreductase, EC 1.5.1.3
   NADP + Dihydrofolate ⇌ NADPH + H+ + Folate  (cytosol)
   Genes: this:HZT40_08735 or kki:KKKWG1_0900 or nml:Namu_2811

13. 5,6,7,8-Tetrahydrofolate:NAD+ oxidoreductase, EC 1.5.1.3
   NADH + H+ + Dihydrofolate ⇌ NAD + Tetrahydrofolate  (cytosol)
   Genes: this:HZT40_08735 or kki:KKKWG1_0900 or nml:Namu_2811

14. 10-Formyltetrahydrofolate:L-methionyl-tRNA N-formyltransferase, EC 2.1.2.9
   L-Methionyl-tRNA + 10-Formyltetrahydrofolate ⇌ N-Formylmethionyl-tRNA + H+ + Tetrahydrofolate  (cytosol)
   Genes: tmr:Tmar_0918 or kki:KKKWG1_1069

15. Formate--Tetrahydrofolate Ligase, EC 6.3.4.3
   ATP + Formate + Tetrahydrofolate ⇌ ADP + Phosphate + 10-Formyltetrahydrofolate  (cytosol)
   Genes: kki:KKKWG1_1682

Genes: kki:KKKWG1_0631, kki:KKKWG1_1354, kki:KKKWG1_0756, bbar:RHAL1_02630, this:HZT40_08735, kki:KKKWG1_0900, nml:Namu_2811, tmr:Tmar_0918, kki:KKKWG1_1069, kki:KKKWG1_1682, mym:A176_000558, kki:KKKWG1_2024